Path2Models BMID000000142681: C5-Branched dibasic acid metabolism
Organism: Escherichia coli (strain ATCC 33849 / DSM 4235 / NCIB 12045 / K12 / DH1)
5 reactions and 15 genes.
The model assigns no subsystems; reactions are grouped by the KEGG pathway of their KEGG reaction, so a group may be only a fragment of its pathway. Arrows are two-way because the pipeline did not curate directions.

- H2O + citraconate(2-) ⇌ D-erythro-3-methylmalate(2-) in the intracellular. R03898 (EC 4.2.1.35), encoded by ECDH1ME8569_0069 or ECDH1ME8569_0070.
- NADH(2-) + CO(2) + 2-oxobutanoate ⇌ D-erythro-3-methylmalate(2-) + NAD(+) in the intracellular. (2R,3S)-3-methylmalate:NAD+ oxidoreductase (EC 1.1.1.85, 1.1.1.n5), encoded by ECDH1ME8569_0071.
- H2O + citraconate(2-) ⇌ D-citramalate(2-) in the intracellular. (R)-2-Methylmalate hydro-lyase (EC 4.2.1.35), encoded by ECDH1ME8569_0069 or ECDH1ME8569_0070.
- H(+) + 2 pyruvate ⇌ CO(2) + 2-acetyllactate in the intracellular. pyruvate:pyruvate acetaldehydetransferase (decarboxylating) (EC 2.2.1.6, 4.1.3.18), encoded by ECDH1ME8569_0075 or ECDH1ME8569_0076 or ECDH1ME8569_3555 or ECDH1ME8569_3556 or ECDH1ME8569_3648 or ECDH1ME8569_3650 or MetaCyc_GJMW_33_MONOMER or MetaCyc_GJMW_3599_MONOMER or MetaCyc_GJMW_4314_MONOMER or MetaCyc_GJMW_3600_MONOMER.
- CoA + itaconate(2-) + ATP ⇌ itaconyl-CoA(5-) + ADP + phosphate in the intracellular. Itaconate:CoA ligase (ADP-forming) (EC 6.2.1.5), encoded by ECDH1ME8569_0686 or ECDH1ME8569_0687.